Nucleotide salvage pathway in Escherichia coli O32 H37 str P4
Subsystem of AGORA2 Escherichia coli O32 H37 str P4, a genome-scale metabolic model of Escherichia coli O32 H37 str P4, version 2.01. It holds 4 reactions and 4 genes.

reaction | equation | compartment | EC | gene rule | PMID
Adenine Phosphoribosyltransferase | Adenine + 5-Phospho-alpha-D-ribose 1-diphosphate -> AMP + Diphosphate | cytosol | 2.4.2.7, 2.4.2.8 | UWO_RS08425 | -
Guanine Phosphoribosyltransferase | Guanine + 5-Phospho-alpha-D-ribose 1-diphosphate -> GMP + Diphosphate | cytosol | 2.4.2.22, 2.4.2.7, 2.4.2.8 | UWO_RS09770 or UWO_RS11510 | -
Hypoxanthine Phosphoribosyltransferase (Hypoxanthine) | Hypoxanthine + 5-Phospho-alpha-D-ribose 1-diphosphate -> IMP + Diphosphate | cytosol | 2.4.2.8 | UWO_RS09770 | -
uracil phosphoribosyltransferase | 5-Phospho-alpha-D-ribose 1-diphosphate + uracil -> Diphosphate + UMP | cytosol | 2.4.2.9 | UWO_RS16060 and unknown gene | -